One subsystem of KBase model GCF_000964565.1, a genome-scale metabolic model of Yersinia ruckeri: 14 reactions and 16 genes.
The model file names no subsystems; reactions are grouped by the subsystem or pathway that their identifiers have in BiGG, VMH, KEGG or MetaCyc, so a group may be only a fragment of its pathway.

- Acetyl-CoA + L-Serine => CoA + O-Acetyl-L-serine in the cytosol. acetyl-CoA:L-serine O-acetyltransferase (EC 2.3.1.30), encoded by UGYR_RS09810.
- H2S + O-Acetyl-L-serine => Acetate + L-Cysteine in the cytosol. O3-acetyl-L-serine:hydrogen-sulfide 2-amino-2-carboxyethyltransferase (EC 2.5.1.47, 2.5.1.65), encoded by UGYR_RS05315 or (UGYR_RS05335 and UGYR_RS11210).
- L-Cysteine + O-Acetyl-L-homoserine <=> Acetate + H+ + Cystathionine in the cytosol. O-Acetyl-L-homoserine succinate-lyase (adding cysteine) (EC 2.5.1.48), encoded by UGYR_RS09680.
- H2O + L-Cysteine => NH3 + Pyruvate + H+ + H2S in the cytosol. L-Cysteine hydrogen-sulfide-lyase (deaminating; pyruvate-forming) (EC 4.1.99.1, 4.4.1.1, 4.4.1.28), encoded by UGYR_RS16210 or (UGYR_RS10780 and UGYR_RS07570).
- Homocysteine + 5-Methyltetrahydropteroyltri-L-glutamate <=> L-Methionine + Tetrahydropteroyltri-L-glutamate in the cytosol. 5-Methyltetrahydropteroyltri-L-glutamate:L-homocysteine S-methyltransferase (EC 2.1.1.14), encoded by UGYR_RS08995.
- H2O + ATP + L-Methionine => Phosphate + PPi + S-Adenosyl-L-methionine + H+ in the cytosol. ATP:L-methionine S-adenosyltransferase (EC 2.5.1.6), encoded by UGYR_RS07200.
- S-Adenosyl-L-methionine + H+ => CO2 + S-Adenosylmethioninamine in the cytosol. S-adenosyl-L-methionine carboxy-lyase [(5-deoxy-5-adenosyl)(3-aminopropyl)methylsulfonium-forming] (EC 4.1.1.50), encoded by UGYR_RS13320.
- Putrescine + S-Adenosylmethioninamine => H+ + 5-Methylthioadenosine + Spermidine in the cytosol. S-Adenosylmethioninamine:putrescine 3-aminopropyltransferase (EC 2.5.1.16), encoded by UGYR_RS13325.
- H2O + 5-Methylthioadenosine <=> Adenine + 5-Methylthio-D-ribose in the cytosol. Methylthioadenosine methylthioribohydrolase (EC 3.2.2.16, 3.2.2.9), encoded by UGYR_RS13445.
- H2O + S-Adenosyl-homocysteine <=> Adenine + S-Ribosylhomocysteine in the cytosol. S-Adenosyl-L-homocysteine homocysteinylribohydrolase (EC 3.2.2.9), encoded by UGYR_RS13445.
- H2O + L-Methionine + trdox <=> L-Methionine S-oxide + trdrd in the cytosol. L-methionine:oxidized-thioredoxin S-oxidoreductase (EC 1.8.4.13, 1.8.4.14), encoded by UGYR_RS11915.
- Homocysteine + 5-Methyltetrahydrofolate <=> L-Methionine + Tetrahydrofolate in the cytosol. 5-Methyltetrahydrofolate:L-homocysteine S-methyltransferase (EC 2.1.1.13), encoded by UGYR_RS08635.
- Succinyl-CoA + L-Homoserine => CoA + O-Succinyl-L-homoserine in the cytosol. Succinyl-CoA:L-homoserine O-succinyltransferase (EC 2.3.1.46), encoded by UGYR_RS08660.
- H2O + O-Succinyl-L-homoserine => NH3 + Succinate + H+ + 2-Oxobutyrate in the cytosol. O-Succinyl-L-homoserine succinate-lyase (deaminating; 2-oxobutanoate-forming) (EC 2.5.1.48, 4.3.1.-), encoded by UGYR_RS09680.

Subsystem: Cysteine and methionine metabolism